Exchange and demand reactions in Fusobacterium periodonticum 2 1 31
Subsystem of EMBL GEMs Fusobacterium periodonticum 2 1 31, a genome-scale metabolic model of Fusobacterium periodonticum 2 1 31. It holds 128 reactions.

Boundary reactions, extracellular space, both ways: D-Glucose; H2O; Meso-2,6-Diaminoheptanedioate; H+; L-Leucine; 3-Methylbutanoic acid; L-alanine-D-glutamate-meso-2,6-diaminoheptanedioate; L-Alanine; Chloride; 4-Aminobutanoate; Acetoacetate; Acetaldehyde; N-Acetyl-D-glucosamine; Acetate; Phosphate; Ammonium; Adenine; Agmatine; L-Malate; D-Alanine; L-Glutamine; Glycine; L-Threonine; L-Arginine; Cys-Gly; Maltose; N-Acetyl-D-glucosamine(anhydrous)N-Acetylmuramic acid; Fe3+; L-Lysine; Ornithine; L-Aspartate; Potassium; L-Proline; Methanol; Butyrate (n-C4:0); Benzoate; Calcium; 1,5-Diaminopentane; Citrate; Magnesium; Mn2+; Co2+; Zinc; Succinate; Formate; CMP; CO2; Cu2+; O2; L-Glutamate; Dodecanoate (n-C12:0); D-Serine; Hexadecanoate (n-C16:0); Hexadecenoate (n-C16:1); Octadecanoate (n-C18:0); Octadecenoate (n-C18:1); Tetradecanoate (n-C14:0); Ethanolamine; Ethanol; H2; Formaldehyde; Fe2+; Folate; D-Fructose; Fumarate; Glycerophosphoglycerol; D-Galactose; Beta D-Galactose; Galactitol; Reduced glutathione; D-Glucuronate; Glycerol 3-phosphate; Glycolate; Glycerol; 4-Amino-4-deoxy-L-arabinose modified core oligosaccharide lipid A (G. metallireducens, variant 1); Oxidized glutathione; Hydrogen peroxide; Guanine; Hydrogen sulfide; Protoheme; L-Histidine; Hypoxanthine; Hexanoate (n-C6:0); L-Isoleucine; KDO(2)-lipid IV(A); KDO(2)-lipid (A); L-Lactate; D-Mannose; Two linked disacharide pentapeptide murein units (uncrosslinked, middle of chain); Two disacharide linked murein units, pentapeptide crosslinked tetrapeptide (A2pm->D-ala) (middle of chain); Three disacharide linked murein units (pentapeptide crosslinked tetrapeptide (A2pm->D-ala) tetrapeptide corsslinked tetrapeptide (A2pm->D-ala)) (middle of chain); Two disacharide linked murein units, tetrapeptide corsslinked tetrapeptide (A2pm->D-ala) (middle of chain); Three disacharide linked murein units (tetrapeptide crosslinked tetrapeptide (A2pm->D-ala) & tetrapeptide corsslinked tetrapeptide (A2pm->D-ala)) (middle of chain); Two linked disacharide pentapeptide and tetrapeptide murein units (uncrosslinked, middle of chain); Two linked disacharide tetrapeptide murein units (uncrosslinked, middle of chain); Two linked disacharide tetrapeptide and tripeptide murein units (uncrosslinked, middle of chain); Two linked disacharide pentapeptide and tripeptide murein units (uncrosslinked, middle of chain); L-Methionine; Undecaprenyl diphosphate; Methanesulfonate; NMN; Nitrite; Nitrate; Undecaprenyl diphosphate galactose-rhamnose-mannose-abequose-acetyl; (R)-Pantothenate; Propionate (n-C3:0); L-Prolinylglycine; O-Phospho-L-serine; Putrescine; Pyruvate; Sulfate; L-Tryptophan; L-Tyrosine; L-Valine; Raffinose; Spermidine; D-Ribose; D-Sorbitol; Sulfur; Sucrose; Toluene; Tetradecenoate (n-C14:1); Undecaprenyl phosphate; Uracil.
Boundary reactions, cytosol, leaves the system: 4-Hydroxy-benzyl alcohol; 5'-deoxyribose; (2R,4S)-2-methyl-2,3,3,4-tetrahydroxytetrahydrofuran; Siroheme.